Thiamine metabolism in [Clostridium] sp. CAG:138 (metagenomic species pangenome msp_0144)
Subsystem of Gut microbiome atlas model msp_0144, a genome-scale metabolic model of [Clostridium] sp. CAG:138 (metagenomic species pangenome msp_0144). It holds 8 reactions.
The model file names no subsystems; reactions are grouped by the subsystem or pathway that their identifiers have in BiGG, VMH, KEGG or MetaCyc, so a group may be only a fragment of its pathway.

1. ATP:4-amino-5-hydroxymethyl-2-methylpyrimidine 5-phosphotransferase, EC 2.7.1.49
   ATP + Toxopyrimidine → ADP + 4-Amino-5-phosphomethyl-2-methylpyrimidine  (cytosol)

2. ATP:4-amino-2-methyl-5-phosphomethylpyrimidine phosphotransferase, EC 2.7.4.7
   ATP + 4-Amino-5-phosphomethyl-2-methylpyrimidine ⇌ ADP + 4-Amino-2-methyl-5-diphosphomethylpyrimidine  (cytosol)

3. 2-Methyl-4-amino-5-hydroxymethylpyrimidine-diphosphate:4-methyl-5-, EC 2.5.1.3
   H+ + 4-Methyl-5--2-phosphoethyl-thiazole + 4-Amino-2-methyl-5-diphosphomethylpyrimidine ⇌ PPi + Thiamine phosphate  (cytosol)

4. thiamin phosphatase, extracellular, EC 3.1.3.-, 3.1.3.2
   H2O + Thiamine phosphate → Phosphate + H+ + Thiamin  (cytosol)

5. ATP:thiamin pyrophosphotransferase, EC 2.7.6.2
   ATP + Thiamin → AMP + TPP  (cytosol)

6. Thiamin diphosphate phosphohydrolase, EC 3.6.1.15
   H2O + TPP → Phosphate + H+ + Thiamine phosphate  (cytosol)

7. 1-Deoxy-D-xylulose-5-phosphate pyruvate-lyase (carboxylating), EC 2.2.1.7
   Pyruvate + H+ + Glyceraldehyde3-phosphate → CO2 + 1-deoxy-D-xylulose5-phosphate  (cytosol)

8. L-cysteine:[ThiI] sulfurtransferase, EC 2.8.1.7
   L-Cysteine + C15811 ⇌ L-Alanine + C15812  (cytosol)